AGORA2 Acinetobacter johnsonii CIP 64 6: Inositol phosphate metabolism
Organism: Acinetobacter johnsonii CIP 64 6
8 reactions and 10 genes.

1. 1-Phosphatidyl-1D-Myo-Inositol-3, 4-Bisphosphate 4-Phosphohydrolase, EC 3.1.3.66
   H2O + 1-phosphatidyl-1D-myo-inositol 3,4-bisphosphate(5-) -> 1-phosphatidyl-1D-myo-inositol 3-phosphate(3-) + phosphate  (cytosol)
   Genes: F986_RS15180

2. Inositol-1, 4, 5-Trisphosphate 3-Kinase
   ATP + 1D-myo-inositol 1,4,5-trisphosphate(6-) -> ADP + H+ + 1D-myo-inositol 1,3,4,5-tetrakisphosphate(8-)  (cytosol)
   Genes: WP_004696837.1 or F986_RS15890

3. Myo-Inositol 1-Phosphatase, EC 3.1.3.25
   H2O + 1D-myo-inositol 1-phosphate(2-) -> myo-inositol + phosphate  (cytosol)
   Genes: F986_RS01545

4. Inositol-3, 4-Bisphosphate 4-Phosphatase, EC 3.1.3.66
   H2O + 1D-myo-Inositol 3,4-bisphosphate -> 1D-myo-inositol 3-phosphate(2-) + phosphate  (cytosol)
   Genes: F986_RS15180

5. Myo-Inositol 3-Phosphatase, EC 3.1.3.25
   H2O + 1D-myo-inositol 3-phosphate(2-) -> myo-inositol + phosphate  (cytosol)
   Genes: F986_RS01545

6. Myo-Inositol 4-Phosphatase, EC 3.1.3.25
   H2O + 1D-myo-inositol 4-phosphate(2-) -> myo-inositol + phosphate  (cytosol)
   Genes: F986_RS01545

7. myo-Inositol-hexakisphosphate 6-phosphohydrolase
   H2O + myo-inositol hexakisphosphate(12-) <-> myo-inositol 1,3,4,5,6-pentakisphosphate(10-) + phosphate  (cytosol)
   Genes: F986_RS10110 or F986_RS03085 or WP_004694653.1 or F986_RS04445 or F986_RS07095

8. ATP:1-phosphatidyl-1D-myo-inositol-4-phosphate 5-phosphotransferase
   ATP + 1-phosphatidyl-1D-myo-inositol 4-phosphate(3-) <-> ADP + H+ + phosphatidylinositol 4,5-bisphosphate  (cytosol)
   Genes: WP_004691494.1

Genes: F986_RS15180, WP_004696837.1, F986_RS15890, F986_RS01545, F986_RS10110, F986_RS03085, WP_004694653.1, F986_RS04445, F986_RS07095, WP_004691494.1